Cardiolipin Biosynthesis CL(a-13:0/14:0/i-19:0/i-22:0) (SMP0675585)

Organism: Rattus norvegicus
Category: Metabolite Pathway / Metabolic
Propagated by homology from SMP0230858

Description
Cardiolipin (CL) is an important component of the inner mitochondrial membrane where it constitutes about 20% of the total lipid composition. It is essential for the optimal function of numerous enzymes that are involved in mitochondrial energy metabolism (Wikipedia). Cardiolipin biosynthesis occurs mainly in the mitochondria, but there also exists an alternative synthesis route for CDP-diacylglycerol that takes place in the endoplasmic reticulum. This second route may supplement this pathway. All membrane-localized enzymes are coloured dark green in the image. First, dihydroxyacetone phosphate (or glycerone phosphate) from glycolysis is used by the cytosolic enzyme glycerol-3-phosphate dehydrogenase [NAD(+)] to synthesize sn-glycerol 3-phosphate. Second, the mitochondrial outer membrane enzyme glycerol-3-phosphate acyltransferase esterifies an acyl-group to the sn-1 position of sn-glycerol 3-phosphate to form 1-acyl-sn-glycerol 3-phosphate (lysophosphatidic acid or LPA). Third, the enzyme 1-acyl-sn-glycerol-3-phosphate acyltransferase converts LPA into phosphatidic acid (PA or 1,2-diacyl-sn-glycerol 3-phosphate) by esterifying an acyl-group to the sn-2 position of the glycerol backbone. PA is then transferred to the inner mitochondrial membrane to continue cardiolipin synthesis. Fourth, magnesium-dependent phosphatidate cytidylyltransferase catalyzes the conversion of PA into CDP-diacylglycerol. Fifth, CDP-diacylglycerol--glycerol-3-phosphate 3-phosphatidyltransferase synthesizes phosphatidylglycerophosphate (PGP). Sixth, phosphatidylglycerophosphatase and protein-tyrosine phosphatase dephosphorylates PGP to form phosphatidylglycerol (PG). Last, cardiolipin synthase catalyzes the synthesis of cardiolipin by transferring a phosphatidyl group from a second CDP-diacylglycerol to PG. It requires a divalent metal cation cofactor.

References
PMID 15057822, PMID 22673903, PMID 15489334, PMID 15632090